Path2Models BMID000000142405: Xylene degradation
Organism: Anabaena cylindrica (strain ATCC 27899 / PCC 7122)
1 reaction and 1 gene.
The model assigns no subsystems; reactions are grouped by the KEGG pathway of their KEGG reaction, so a group may be only a fragment of its pathway. Arrows are two-way because the pipeline did not curate directions.

1. 2-Hydroxy-5-methyl-cis,cis-muconate 2-Oxo-5-methyl-cis-muconate isomerase (MNXR30526_i), EC 5.3.2.-
   2-Hydroxy-5-methyl-cis,cis-muconate <=> 5-methyl-2-oxo-3-hexene-1,6-dioate  (intracellular)
   Genes: Anacy_1803
   KEGG R05389